Pichia pastoris GEM model (Ampholyt/ppa-yli-comparison): Arginine and Proline Metabolism
Organism: Komagataella pastoris
34 reactions.

- 2 ATP + H2O + Bicarbonate + L-Glutamine <-> 2 ADP + 2 H+ + Phosphate + L-Glutamate + Carbamoyl phosphate in the nucleus. carbamoyl-phosphate synthase (glutamine-hydrolysing), nuclear (EC 6.3.5.5), no gene assigned.
- H2O + NAD+ + N4-Acetylaminobutanal <-> 2 H+ + NADH + 4-Acetamidobutanoate in the cytosol. N4-Acetylaminobutanal:NAD+ oxidoreductase (EC 1.2.1.3), no gene assigned.
- H2O + 4-Guanidinobutanamide <-> Ammonium + 4-Guanidinobutanoate in the cytosol. amidase (EC 3.5.1.4), no gene assigned.
- 2-Oxoglutarate + L-erythro-4-Hydroxyglutamate <-> L-Glutamate + 4-Hydroxy-2-oxoglutarate in the peroxisome. L-erythro-4-Hydroxyglutamate:2-oxoglutarate aminotransferase, peroxisomal (EC 2.6.1.23), no gene assigned.
- 2 H+ + NADPH + L-1-Pyrroline-3-hydroxy-5-carboxylate <-> NADP + trans-4-Hydroxy-L-proline in the cytosol. L-hydroxyproline reductase (NADP) (EC 1.5.1.12, 1.5.1.2), no gene assigned.
- 2 H+ + NADH + L-1-Pyrroline-3-hydroxy-5-carboxylate <-> NAD+ + trans-4-Hydroxy-L-proline in the cytosol. L-hydroxyproline reductase (NAD) (EC 1.5.1.12, 1.5.1.2), no gene assigned.
- NAD+ + trans-4-Hydroxy-L-proline <-> 2 H+ + NADH + L-1-Pyrroline-3-hydroxy-5-carboxylate in the mitochondria. L-hydroxyproline dehydrogenase (NAD), mitochondrial (EC 1.5.1.12, 1.5.1.2), no gene assigned.
- H2O + H+ + L-1-Pyrroline-3-hydroxy-5-carboxylate <-> L-4-Hydroxyglutamate semialdehyde in the mitochondria. L-1-Pyrroline-3-hydroxy-5-carboxylate spontaneous conversion to L-4-Hydroxyglutamate semialdehyde, no gene assigned.
- H2O + NAD+ + L-4-Hydroxyglutamate semialdehyde <-> 2 H+ + NADH + L-erythro-4-Hydroxyglutamate in the mitochondria. L-4-hydroxyglutamate semialdehyde dehydrogenase, mitochondrial (EC 1.2.1, 1.2.1.88), no gene assigned.
- 2-Oxoglutarate + L-erythro-4-Hydroxyglutamate <-> L-Glutamate + 4-Hydroxy-2-oxoglutarate in the mitochondria. L-erythro-4-Hydroxyglutamate:2-oxoglutarate aminotransferase, mitochondrial (EC 2.6.1.23), no gene assigned.
- Acetyl-CoA + L-Glutamate <-> H+ + CoA + N-Acetyl-L-glutamate in the mitochondria. N-acteylglutamate synthase, mitochondrial (EC 2.3.1.1), no gene assigned.
- ATP + N-Acetyl-L-glutamate <-> ADP + N-Acetyl-L-glutamyl 5-phosphate in the mitochondria. acetylglutamate kinase, mitochondrial (EC 2.7.2.8), no gene assigned.
- H+ + NADPH + N-Acetyl-L-glutamyl 5-phosphate <-> Phosphate + NADP + N-Acetyl-L-glutamate 5-semialdehyde in the mitochondria. N-acetyl-g-glutamyl-phosphate reductase, irreversible, mitochondrial (EC 1.2.1.38), no gene assigned.
- L-Glutamate + N-Acetyl-L-glutamate 5-semialdehyde <-> 2-Oxoglutarate + N-Acetylornithine in the mitochondria. acteylornithine transaminase, irreversible, mitochondrial (EC 2.6.1.11), no gene assigned.
- L-Glutamate + N-Acetylornithine <-> N-Acetyl-L-glutamate + Ornithine in the mitochondria. ornithine transacetylase, irreversible, mitochondrial (EC 2.3.1.35), no gene assigned.
- 2 H2O + NAD+ + L-1-Pyrroline-3-hydroxy-5-carboxylate <-> H+ + NADH + L-erythro-4-Hydroxyglutamate in the mitochondria. L-1-pyrroline-3-hydroxy-5-carboxylate dehydrogenase (EC 1.2.1.88, 1.5.1, 1.5.1.12), no gene assigned.
- NADP + trans-4-Hydroxy-L-proline <-> 2 H+ + NADPH + L-1-Pyrroline-3-hydroxy-5-carboxylate in the mitochondria. L-hydroxyproline dehydrogenase (NADP), mitochondrial (EC 1.5.1.12, 1.5.1.2), no gene assigned.
- H2O + L-Glutamine + 2 ATP + Bicarbonate <-> 2 H+ + Phosphate + L-Glutamate + 2 ADP + Carbamoyl phosphate in the cytosol. carbamoyl-phosphate synthase (glutamine-hydrolysing) (EC 6.3.5.5), no gene assigned.
- Ornithine + Carbamoyl phosphate <-> H+ + Phosphate + L-Citrulline in the cytosol. ornithine carbamoyltransferase, irreversible, no gene assigned.
- ATP + L-Aspartate + L-Citrulline <-> Diphosphate + H+ + AMP + N(omega)-(L-Arginino)succinate in the cytosol. argininosuccinate synthase, reversible, no gene assigned.
- N(omega)-(L-Arginino)succinate <-> L-Arginine + Fumarate in the cytosol. argininosuccinate lyase (EC 4.3.2.1), no gene assigned.
- H2O + L-Arginine <-> Urea + Ornithine in the cytosol. arginase (EC 3.5.3.1), no gene assigned.
- H+ + Ornithine <-> CO2 + Putrescine in the cytosol. Ornithine Decarboxylase (EC 4.1.1.17), no gene assigned.
- S-Adenosylmethioninamine + Putrescine <-> H+ + 5-Methylthioadenosine + Spermidine in the cytosol. spermidine synthase (EC 2.5.1.16), no gene assigned.
- S-Adenosylmethioninamine + Spermidine <-> H+ + 5-Methylthioadenosine + Spermine in the cytosol. spermine synthase (EC 2.5.1.16, 2.5.1.22), no gene assigned.
- H2O [cytosol] + Ubiquinone-6 [mitochondria] + Spermidine [cytosol] <-> Ubiquinol-6 [mitochondria] + 4-Aminobutanal [cytosol] + 1,3-Diaminopropane [cytosol]. deoxyhypusine synthase, cytosolic/mitochondrial, no gene assigned.
- 2-Oxoglutarate + Ornithine <-> L-Glutamate + L-Glutamate 5-semialdehyde in the cytosol. ornithine transaminase (EC 2.6.1.13), no gene assigned.
- H+ + NADH + L-Glutamate 5-phosphate <-> Phosphate + NAD+ + L-Glutamate 5-semialdehyde in the cytosol. glutamate-5-semialdehyde dehydrogenase (EC 1.2.1.41), no gene assigned.
- L-Glutamate 5-semialdehyde <-> H2O + H+ + 1-Pyrroline-5-carboxylate in the cytosol. L-glutamate 5-semialdehyde dehydratase, reversible, no gene assigned.
- 2 H+ + NADPH + 1-Pyrroline-5-carboxylate <-> NADP + L-Proline in the cytosol. pyrroline-5-carboxylate reductase (EC 1.5.1.2), no gene assigned.
- H+ + NADPH + L-Glutamate 5-phosphate <-> Phosphate + NADP + L-Glutamate 5-semialdehyde in the cytosol. glutamate-5-semialdehyde dehydrogenase (EC 1.2.1.41), no gene assigned.
- 2-Oxoglutarate + L-erythro-4-Hydroxyglutamate <-> L-Glutamate + 4-Hydroxy-2-oxoglutarate in the cytosol. L-erythro-4-Hydroxyglutamate:2-oxoglutarate aminotransferase (EC 2.6.1.23), no gene assigned.
- L-Glutamate + ATP <-> ADP + L-Glutamate 5-phosphate in the cytosol. glutamate 5-kinase (EC 2.7.2.11), no gene assigned.
- NAD+ + L-Proline <-> 2 H+ + NADH + 1-Pyrroline-5-carboxylate in the mitochondria. proline oxidase (NAD), mitochondrial (EC 1.5.1.2, 1.5.99.8), no gene assigned.